One subsystem of 428_or_mb1_mdr_rdr_dp_mb2_lib_bz_fix (JorgeAEP/JorgeEspejel_MasterThesis), a genome-scale metabolic model of an organism or community that the file does not name: 17 reactions and 17 genes.
The model file names no subsystems; reactions are grouped by the subsystem or pathway that their identifiers have in BiGG, VMH, KEGG or MetaCyc, so a group may be only a fragment of its pathway.

1. AADb
   Acetate + ATP <=> Diphosphate + Acetyl-adenylate  (cytosol)
   Genes: IHNGAE_02086 or IHNGAE_02224

2. AADa
   Coenzyme A + Acetyl-adenylate <=> Acetyl-CoA + AMP  (cytosol)
   Genes: IHNGAE_02086 or IHNGAE_02224

3. Acetaldehyde dehydrogenase (acetylating), EC 1.2.1.10
   Acetaldehyde + Coenzyme A + Nicotinamide adenine dinucleotide <=> Acetyl-CoA + H+ + Nicotinamide adenine dinucleotide - reduced  (cytosol)
   Genes: IHNGAE_02408

4. Phosphotransacetylase, EC 2.3.1.8
   Acetyl-CoA + Phosphate <=> Acetyl phosphate + Coenzyme A  (cytosol)
   Genes: IHNGAE_00303

5. Succinyl-CoA:acetate CoA transferase, EC 2.8.3.18
   Acetate + Succinyl-CoA <=> Acetyl-CoA + Succinate  (cytosol)
   Genes: IHNGAE_00544

6. 2-alpha-Hydroxyethylthiamine diphosphate lipoamide
   Lipoamide + Hydroxy ethyl Thiamin diphosphate <=> Thiamine diphosphate + S-Acetyldihydrolipoamide  (cytosol)
   Genes: IHNGAE_02931

7. Acetyl-CoA synthetase, EC 6.2.1.1
   Acetate + ATP + Coenzyme A => Acetyl-CoA + AMP + Diphosphate  (cytosol)
   Genes: IHNGAE_00553 or IHNGAE_01424 or IHNGAE_02086 or IHNGAE_02224

8. Aldose reductase (acetol)
   Acetol cytosol + H+ + Nicotinamide adenine dinucleotide phosphate - reduced => (S)-Propane-1,2-diol + Nicotinamide adenine dinucleotide phosphate  (cytosol)

9. D-Lactaldehyde NAD+ oxidoreductase (glutathione-formylating)
   Reduced glutathione + D-Lactaldehyde + Nicotinamide adenine dinucleotide <=> H+ + (R)-S-Lactoylglutathione + Nicotinamide adenine dinucleotide - reduced  (cytosol)
   Genes: IHNGAE_02015

10. D-lactate dehydrogenase, EC 1.1.1.28
   D-Lactate + Nicotinamide adenine dinucleotide <=> H+ + Nicotinamide adenine dinucleotide - reduced + Pyruvate  (cytosol)
   Genes: IHNGAE_00530

11. Pyruvate formate lyase, EC 2.3.1.54
   Coenzyme A + Pyruvate => Acetyl-CoA + Formate  (cytosol)
   Genes: IHNGAE_00597

12. Pyruvate decarboxylase, EC 4.1.1.1
   H+ + Pyruvate => Acetaldehyde + CO2  (cytosol)
   Genes: IHNGAE_00598

13. Alcohol dehydrogenase  reverse rxn  acetaldehyde   ethanol, EC 1.1.1.1, 1.1.1.71
   Acetaldehyde + H+ + Nicotinamide adenine dinucleotide - reduced <=> Ethanol + Nicotinamide adenine dinucleotide  (cytosol)
   Genes: IHNGAE_02015 or IHNGAE_03254

14. Alcohol dehydrogenase (ethanol), EC 1.1.1.1, 1.1.1.71
   Ethanol + Nicotinamide adenine dinucleotide <=> Acetaldehyde + H+ + Nicotinamide adenine dinucleotide - reduced  (cytosol)
   Genes: IHNGAE_02015 or IHNGAE_02408 or IHNGAE_02656 or IHNGAE_03254

15. L LACD
   L-Lactate + 2 Ferricytochrome c C42H52FeN8O6S2 => Pyruvate + 2 Ferrocytochrome c C42H53FeN8O6S2 + 2 H+  (cytosol)
   Genes: IHNGAE_04264

16. Sodium transport out via ABC system, EC 3.6.3.15, 3.6.3.7
   ATP [cytosol] + H2O [cytosol] + Sodium [cytosol] => ADP [cytosol] + H+ [cytosol] + Sodium [extracellular space] + Phosphate [cytosol]
   Genes: IHNGAE_03007

17. Oxaloacetate decarboxylase, EC 1.1.1.38, 1.1.1.40, 4.1.1.3
   H+ + Oxaloacetate => CO2 + Pyruvate  (cytosol)
   Genes: IHNGAE_01387

Subsystem: Pyruvate metabolism